Oxidative Phosphorylation in an organism or community that the file does not name
Subsystem of iJSPcarbinolicus (Fxe/biomodels), a genome-scale metabolic model of an organism or community that the file does not name. It holds 5 reactions and 19 genes.
The model file names no subsystems; reactions are grouped by the subsystem or pathway that their identifiers have in BiGG, VMH, KEGG or MetaCyc, so a group may be only a fragment of its pathway.

1. calcium transport via ABC system (CA2abc), EC 3.6.3, 3.6.3.8
   ATP C10H12N5O13P3 + Calcium [extracellular space] + H2O => ADP C10H12N5O10P2 + Calcium + H+ + Phosphate
   Genes: Pcar_0896 or Pcar_2279

2. cytochrome oxidase bd (ubiquinol-8: 2 protons) (CYTBD)
   2 H+ + 0.5 O2 + ubq8h2 => H2O + 2 H+ [extracellular space] + ubq8
   Genes: Pcar_3091 and Pcar_3092

3. NADH dehydrogenase (Menaquinone 7 & 2 protons) (NADH5)
   3 H+ + Menaquinone 7 C46H64O2 + Nicotinamide adenine dinucleotide - reduced => 2 H+ [extracellular space] + Menaquinol 7 C46H66O2 + Nicotinamide adenine dinucleotide
   Genes: Pcar_0216 and Pcar_0205 and Pcar_0208 and Pcar_0213 and Pcar_0207 and Pcar_0215 and Pcar_0206 and Pcar_0210 and Pcar_0212 and Pcar_0209 and Pcar_0211 and Pcar_0214

4. Nitrite Reductase (NTRIR2x), EC 1.7.1.15, 1.7.1.4
   5 H+ + 3 Nicotinamide adenine dinucleotide - reduced + Nitrite => 2 H2O + 3 Nicotinamide adenine dinucleotide + Ammonium
   Genes: Pcar_2879

5. thioredoxin reductase (NADPH) (TRDR), EC 1.6.4.5, 1.8.1.9
   H+ + Nicotinamide adenine dinucleotide phosphate - reduced + Oxidized thioredoxin => Nicotinamide adenine dinucleotide phosphate + Reduced thioredoxin
   Genes: Pcar_0114 or Pcar_2943

Genes: Pcar_0896, Pcar_2279, Pcar_3091, Pcar_3092, Pcar_0216, Pcar_0205, Pcar_0208, Pcar_0213, Pcar_0207, Pcar_0215, Pcar_0206, Pcar_0210, Pcar_0212, Pcar_0209, Pcar_0211, Pcar_0214, Pcar_2879, Pcar_0114, Pcar_2943